Degradation of aromatic compounds - Heyndrickxia sporothermodurans
KEGG pathway hspo01220
Organism: Heyndrickxia sporothermodurans (Prokaryotes > Bacteria > Bacilli > Heyndrickxia)
Projected from a reference pathway through KEGG orthologs, so not all of it need apply to this organism.
Only part of this genome's gene assignments is listed here.
Class: Pathway map

Microorganisms are known to be capable of degrading diverse chemical substances including man-made chemicals in the environment that are mostly aromatic compounds. This diagram illustrates combination patterns of reaction modules for biodegradation of aromatic compounds, consisting of three main types of ring dihydroxylation modules, followed by meta- or ortho-cleavage modules, together with an optional preprocessing module for converting methyl group to carboxyl group on the aromatic ring.

## Homoprotocatechuate degradation, homoprotocatechuate => 2-oxohept-3-enedioate (module M00533, partly present)
Step 1: 3,4-Dihydroxyphenylacetate => 2-Hydroxy-5-carboxymethylmuconate semialdehyde. Reaction R03303.
Step 2: 2-Hydroxy-5-carboxymethylmuconate semialdehyde => 5-Carboxymethyl-2-hydroxymuconate. 2-Hydroxy-5-carboxymethylmuconate semialdehyde + NAD+ + H2O <=> 5-Carboxymethyl-2-hydroxymuconate + NADH + H+ (R04418, EC 1.2.1.60). Catalysed by 5-carboxymethyl-2-hydroxymuconic-semialdehyde dehydrogenase: hpaE (JGZ69_00770).
Step 3: 5-Carboxymethyl-2-hydroxymuconate => 5-Carboxy-2-oxohept-3-enedioate. Reaction R04379.
Step 4: 5-Carboxy-2-oxohept-3-enedioate => 2-Hydroxyhepta-2,4-dienedioate. 5-Carboxy-2-oxohept-3-enedioate <=> 2-Hydroxyhepta-2,4-dienedioate + CO2 (R04380, EC 4.1.1.68). Catalysed by 5-oxopent-3-ene-1,2,5-tricarboxylate decarboxylase / 2-hydroxyhepta-2,4-diene-1,7-dioate isomerase: JGZ69_00750.
Step 5: 2-Hydroxyhepta-2,4-dienedioate => 2-Oxohept-3-enedioate. 2-Oxohept-3-enedioate <=> 2-Hydroxyhepta-2,4-dienedioate (R04134, EC 5.3.3.-). Catalysed by 5-oxopent-3-ene-1,2,5-tricarboxylate decarboxylase / 2-hydroxyhepta-2,4-diene-1,7-dioate isomerase: JGZ69_00750.

## Further reactions
4-Hydroxyphenylacetate => 3,4-Dihydroxyphenylacetate. 4-Hydroxyphenylacetate + Oxygen + NADH + H+ <=> 3,4-Dihydroxyphenylacetate + NAD+ + H2O (R02698, EC 1.14.14.9). Catalysed by 4-hydroxyphenylacetate 3-monooxygenase: hpaB (JGZ69_00765), hpaB (JGZ69_18045).
